Path2Models BMID000000140348: Phenylalanine, tyrosine and tryptophan biosynthesis
Organism: Rickettsia bellii (strain OSU 85-389)
8 reactions and 3 genes.
The model assigns no subsystems; reactions are grouped by the KEGG pathway of their KEGG reaction, so a group may be only a fragment of its pathway. Arrows are two-way because the pipeline did not curate directions.

1. L-Phenylalanine:2-oxoglutarate aminotransferase (MNXR32168_i), EC 2.6.1.1, 2.6.1.24, 2.6.1.42, 2.6.1.5, 2.6.1.57, 2.6.1.58, 2.6.1.60, 2.6.1.7, 2.6.1.9
   2-oxoglutarate + L-phenylalanine <-> keto-phenylpyruvate + L-glutamate  (intracellular)
   Genes: A1I_00880 or MetaCyc_GH75_166_MONOMER
   KEGG R00694

2. L-tyrosine:2-oxoglutarate aminotransferase (MNXR32524_i), EC 2.6.1.1, 2.6.1.5, 2.6.1.57, 2.6.1.9
   2-oxoglutarate + L-tyrosine zwitterion <-> 3-(4-hydroxyphenyl)pyruvate + L-glutamate  (intracellular)
   Genes: A1I_00880
   KEGG R00734

3. L-Tyrosine:oxygen oxidoreductase (deaminating) (MNXR14134_i), EC 1.4.3.2
   H(+) + H2O + dioxygen + L-tyrosine zwitterion <-> H(+) + NH4(+) + 3-(4-hydroxyphenyl)pyruvate + hydrogen peroxide  (intracellular)
   Genes: A1I_00880
   KEGG R00729

4. L-tyrosine:pyruvate aminotransferase (MNXR18726_i), EC 2.6.1.58
   pyruvate + L-tyrosine zwitterion <-> 3-(4-hydroxyphenyl)pyruvate + L-alanine zwitterion  (intracellular)
   Genes: A1I_00880
   KEGG R09254

5. L-phenylalanine:pyruvate aminotransferase (MNXR8072_i), EC 2.6.1.58
   pyruvate + L-phenylalanine <-> keto-phenylpyruvate + L-alanine zwitterion  (intracellular)
   Genes: A1I_00880
   KEGG R00692

6. L-phenylalanine:NAD+ oxidoreductase (deaminating) (MNXR7121_i), EC 1.4.1.20, 1.4.1.9
   H2O + NAD(+) + L-phenylalanine <-> H(+) + NADH(2-) + NH4(+) + keto-phenylpyruvate  (intracellular)
   Genes: A1I_00880
   KEGG R00688

7. L-Phenylalanine:oxygen oxidoreductase (deaminating) (MNXR10200_i), EC 1.4.3.2
   H2O + dioxygen + L-phenylalanine <-> NH4(+) + keto-phenylpyruvate + hydrogen peroxide  (intracellular)
   Genes: A1I_00880
   KEGG R00689

8. L-Phenylalanine,tetrahydrobiopterin:oxygen oxidoreductase (4-hydroxylating) (MNXR4243_i), EC 1.14.16.1
   5,6,7,8-tetrahydrobiopterin + dioxygen + L-phenylalanine <-> H2O + D-erythro-7,8-dihydrobiopterin + L-tyrosine zwitterion  (intracellular)
   Genes: A1I_07840
   KEGG R01795

Genes: A1I_00880, MetaCyc_GH75_166_MONOMER, A1I_07840